AGORA2 Enterococcus faecium 7330519 3: Transport, extracellular
Organism: Enterococcus faecium 7330519 3
154 reactions and 170 genes.

1. 1,2 diacylglycerol transport (extracellular to cytoplasm, n-C18:0)
   1,2-Diacyl-sn-glycerol (dioctadecanoyl, n-C18:0) [extracellular space] → 1,2-Diacyl-sn-glycerol (dioctadecanoyl, n-C18:0) [cytosol]

2. 1,5-Diaminopentane (cadaverine) export
   1,5-Diaminopentane [cytosol] → 1,5-Diaminopentane [extracellular space]

3. 2-Oxobutanoate transport via proton symport, reversible
   2-Oxobutanoate [extracellular space] + H+ [extracellular space] ⇌ 2-Oxobutanoate [cytosol] + H+ [cytosol]

4. Acetaldehyde Reversible Transport
   Acetaldehyde [extracellular space] ⇌ Acetaldehyde [cytosol]

5. N-acetylglucosamine transport via proton symport irreversible
   N-acetyl-D-glucosamine [extracellular space] + H+ [extracellular space] → N-acetyl-D-glucosamine [cytosol] + H+ [cytosol]

6. N-Acetyl-D-glucosamine transport via PEP:Pyr PTS, EC 2.7.1.69
   N-acetyl-D-glucosamine [extracellular space] + Phosphoenolpyruvate [cytosol] → N-acetyl-D-glucosamine 6-phosphate(2-) [cytosol] + Pyruvate [cytosol]
   Genes: unknown gene and (SE9_RS05655 or SE9_RS09760) and (SE9_RS09760 or SE9_RS05655) and SE9_RS14345

7. R acetoin diffusion
   (R)-Acetoin [extracellular space] ⇌ (R)-Acetoin [cytosol]

8. acetate transporter
   Acetate [extracellular space] ⇌ Acetate [cytosol]

9. Adenosine Transport Cnt3
   Adenosine [extracellular space] + H+ [extracellular space] ⇌ Adenosine [cytosol] + H+ [cytosol]

10. Adenosylcobalamin transport via ABC system
   Adenosylcobalamin [extracellular space] + ATP [cytosol] + H2O [cytosol] → Adenosylcobalamin [cytosol] + ADP [cytosol] + H+ [cytosol] + phosphate [cytosol]
   Genes: 1157421.3.1003_58.peg

11. L-alanyl-L-aspartate transport via ABC system
   L-alanyl-L-aspartate [extracellular space] + ATP [cytosol] + H2O [cytosol] → ADP [cytosol] + L-alanyl-L-aspartate [cytosol] + H+ [cytosol] + phosphate [cytosol]
   Genes: (SE9_RS03735 or SE9_RS12985) or (SE9_RS03745 or SE9_RS12995) or (SE9_RS12990 or SE9_RS03730) or (SE9_RS03750 or SE9_RS13010)

12. L-alanyl-L-glutamine transport via ABC system
   L-alanyl-L-glutamine [extracellular space] + ATP [cytosol] + H2O [cytosol] → ADP [cytosol] + L-alanyl-L-glutamine [cytosol] + H+ [cytosol] + phosphate [cytosol]
   Genes: (SE9_RS12985 or SE9_RS03735) or (SE9_RS03745 or SE9_RS12995) or (SE9_RS12990 or SE9_RS03730) or (SE9_RS13010 or SE9_RS03750)

13. L-alanyl-L-glutamate transport via ABC system
   L-alanyl-L-glutamate [extracellular space] + ATP [cytosol] + H2O [cytosol] → ADP [cytosol] + L-alanyl-L-glutamate [cytosol] + H+ [cytosol] + phosphate [cytosol]
   Genes: (SE9_RS03735 or SE9_RS12985) or (SE9_RS03745 or SE9_RS12995) or (SE9_RS03730 or SE9_RS12990) or (SE9_RS03750 or SE9_RS13010)

14. L-alanylglycine transport via ABC system
   L-alanylglycine [extracellular space] + ATP [cytosol] + H2O [cytosol] → ADP [cytosol] + L-alanylglycine [cytosol] + H+ [cytosol] + phosphate [cytosol]
   Genes: (SE9_RS03735 or SE9_RS12985) or (SE9_RS03745 or SE9_RS12995) or (SE9_RS12990 or SE9_RS03730) or (SE9_RS13010 or SE9_RS03750)

15. L-alanyl-L-histidine transport via ABC system
   L-alanyl-L-histidine [extracellular space] + ATP [cytosol] + H2O [cytosol] → ADP [cytosol] + L-alanyl-L-histidine [cytosol] + H+ [cytosol] + phosphate [cytosol]
   Genes: (SE9_RS12985 or SE9_RS03735) or (SE9_RS03745 or SE9_RS12995) or (SE9_RS03730 or SE9_RS12990) or (SE9_RS03750 or SE9_RS13010)

16. L-alanyl-L-leucine transport via ABC system
   L-alanyl-L-leucine [extracellular space] + ATP [cytosol] + H2O [cytosol] → ADP [cytosol] + L-alanyl-L-leucine [cytosol] + H+ [cytosol] + phosphate [cytosol]
   Genes: (SE9_RS03735 or SE9_RS12985) or (SE9_RS03745 or SE9_RS12995) or (SE9_RS03730 or SE9_RS12990) or (SE9_RS13010 or SE9_RS03750)

17. Transport of Alanine via Pat4
   L-alanine [extracellular space] ⇌ L-alanine [cytosol]
   Genes: 1157421.3.161.peg or 1157421.3.323.peg or 1157421.3.1654.peg

18. L-alanyl-L-threonine transport via ABC system
   L-alanyl-L-threonine [extracellular space] + ATP [cytosol] + H2O [cytosol] → ADP [cytosol] + L-alanyl-L-threonine [cytosol] + H+ [cytosol] + phosphate [cytosol]
   Genes: (SE9_RS03735 or SE9_RS12985) or (SE9_RS12995 or SE9_RS03745) or (SE9_RS03730 or SE9_RS12990) or (SE9_RS03750 or SE9_RS13010)

19. arbutin transport via PEP:Pyr PTS
   Arbutin [extracellular space] + Phosphoenolpyruvate [cytosol] → Arbutin 6-phosphate [cytosol] + Pyruvate [cytosol]
   Genes: SE9_RS10205 and unknown gene and SE9_RS14345 and SE9_RS10205 and SE9_RS10205

20. L-arabinose transport via ABC system, EC 3.6.3.17
   L-arabinose [extracellular space] + ATP [cytosol] + H2O [cytosol] → ADP [cytosol] + L-arabinose [cytosol] + H+ [cytosol] + phosphate [cytosol]
   Genes: (SE9_RS06285 and SE9_RS06295 and SE9_RS06290) or SE9_RS12935 or SE9_RS08950 or SE9_RS08945 or SE9_RS08940

21. L arginine transport in via proton symport
   L-arginine [extracellular space] + H+ [extracellular space] → L-arginine [cytosol] + H+ [cytosol]

22. Y+Lat2 Utilized Transport
   L-arginine [extracellular space] + Ornithine [cytosol] ⇌ L-arginine [cytosol] + Ornithine [extracellular space]
   Genes: 1157421.3.1319.peg or 1157421.3.1644.peg or 1157421.3.1741.peg

23. arsenobetaine transport in via ABC system
   Arsenobetaine [extracellular space] + ATP [cytosol] + H2O [cytosol] → ADP [cytosol] + Arsenobetaine [cytosol] + H+ [cytosol] + phosphate [cytosol]
   Genes: SE9_RS13535 and SE9_RS13530 and SE9_RS13530

24. Biotin transport via ABC system
   ATP [cytosol] + Biotin [extracellular space] + H2O [cytosol] → ADP [cytosol] + Biotin [cytosol] + H+ [cytosol] + phosphate [cytosol]
   Genes: 1157421.3.139_16.peg

25. Calcium transport via proton antiport, irreversible
   calcium(2+) [extracellular space] + H+ [cytosol] → calcium(2+) [cytosol] + H+ [extracellular space]

26. cadmium transport out via ABC system, EC 3.6.3.3, 3.6.3.46
   ATP [cytosol] + Cadmium [cytosol] + H2O [cytosol] → ADP [cytosol] + Cadmium [extracellular space] + H+ [cytosol] + phosphate [cytosol]
   Genes: SE9_RS09905 or SE9_RS12165 or SE9_RS12215 or SE9_RS09875 or SE9_RS08795 or SE9_RS14205

27. cadmium transport out via antiport, reversible
   Cadmium [cytosol] + H+ [extracellular space] + potassium [extracellular space] ⇌ Cadmium [extracellular space] + H+ [cytosol] + potassium [cytosol]
   Genes: SE9_RS14440

28. potassium transport via uniport reversible (facilitated diffusion)
   potassium [extracellular space] ⇌ potassium [cytosol]

29. potassium proton antiporter irreversible
   H+ [extracellular space] + potassium [cytosol] → H+ [cytosol] + potassium [extracellular space]
   Genes: (SE9_RS10645 or SE9_RS13170) or SE9_RS14460

30. Zinc transport out via antiport
   H+ [extracellular space] + potassium [extracellular space] + Zinc [cytosol] ⇌ H+ [cytosol] + potassium [cytosol] + Zinc [extracellular space]
   Genes: SE9_RS14440

31. zinc transport via ABC system, EC 3.6.3.5
   ATP [cytosol] + H2O [cytosol] + Zinc [extracellular space] → ADP [cytosol] + H+ [cytosol] + phosphate [cytosol] + Zinc [cytosol]
   Genes: SE9_RS05860 and SE9_RS05850 and SE9_RS05855

32. cellobiose transport via PEPPyr PTS
   cellobiose [extracellular space] + Phosphoenolpyruvate [cytosol] → 6-Phospho-beta-D-glucosyl-(1,4)-D-glucose [cytosol] + Pyruvate [cytosol]
   Genes: ((SE9_RS04650 or SE9_RS09695 or SE9_RS14675 or SE9_RS06260 or SE9_RS09745 or SE9_RS13410 or SE9_RS04670) and (SE9_RS06250 or SE9_RS04665 or SE9_RS14680)) or (SE9_RS10390 or SE9_RS04660 or SE9_RS14685 or SE9_RS06240)

33. L-cysteinylglycine transport via ABC system
   ATP [cytosol] + L-cysteinylglycine [extracellular space] + H2O [cytosol] → ADP [cytosol] + L-cysteinylglycine [cytosol] + H+ [cytosol] + phosphate [cytosol]
   Genes: (SE9_RS03735 or SE9_RS12985) or (SE9_RS03745 or SE9_RS12995) or (SE9_RS12990 or SE9_RS03730) or (SE9_RS03750 or SE9_RS13010)

34. choline transport via ABC system
   ATP [cytosol] + Choline [extracellular space] + H2O [cytosol] → ADP [cytosol] + Choline [cytosol] + H+ [cytosol] + phosphate [cytosol]
   Genes: SE9_RS04175 and SE9_RS04180 and SE9_RS04170 and SE9_RS04185

35. choline transport via proton symport, reversible
   Choline [extracellular space] + H+ [extracellular space] ⇌ Choline [cytosol] + H+ [cytosol]
   Genes: SE9_RS13160

36. Choline ABC transport
   ATP [cytosol] + Choline sulfate [extracellular space] + H2O [cytosol] → ADP [cytosol] + Choline sulfate [cytosol] + H+ [cytosol] + phosphate [cytosol]
   Genes: SE9_RS04185 and SE9_RS04180 and SE9_RS04170 and SE9_RS04175

37. CO2 Transporter via Diffusion
   CO2 [extracellular space] ⇌ CO2 [cytosol]

38. cobalt transport in/out via permease (no H+)
   Co2+ [cytosol] ⇌ Co2+ [extracellular space]
   Genes: SE9_RS14805

39. L-carnitine transport via ABC system
   ATP [cytosol] + L-Carnitine [extracellular space] + H2O [cytosol] → ADP [cytosol] + L-Carnitine [cytosol] + H+ [cytosol] + phosphate [cytosol]
   Genes: SE9_RS04185 and SE9_RS04180 and SE9_RS04170 and SE9_RS04175

40. Crotono-betaine ABC transport
   ATP [cytosol] + crotonobetaine [extracellular space] + H2O [cytosol] → ADP [cytosol] + crotonobetaine [cytosol] + H+ [cytosol] + phosphate [cytosol]
   Genes: SE9_RS13530 and SE9_RS13535 and SE9_RS13530

41. D-Alanine Transport via Proton Symport
   D-alanine [extracellular space] + H+ [extracellular space] ⇌ D-alanine [cytosol] + H+ [cytosol]
   Genes: (SE9_RS04730 or SE9_RS03980) or (unknown gene and (SE9_RS03980 or SE9_RS04730))

42. Gemcitabine (2,2-difluorodeoxycytidine) Purine nucleoside ABC transporter
   ATP [cytosol] + Gemcitabine [extracellular space] + H2O [cytosol] → ADP [cytosol] + Gemcitabine [cytosol] + H+ [cytosol] + phosphate [cytosol]

43. 2,2-Difluorodeoxyuridine export
   2,2-Difluorodeoxyuridine [cytosol] → 2,2-Difluorodeoxyuridine [extracellular space]

44. L-Dopa/Dopamine antiport
   L-dopa [extracellular space] + Dopamine [cytosol] ⇌ L-dopa [cytosol] + Dopamine [extracellular space]
   Genes: 1157421.3.322.peg or 1157421.3.390.peg

45. L-Dopa/Dopamine antiport via Na+ and proton
   L-dopa [extracellular space] + Dopamine [cytosol] + H+ [cytosol] + Sodium [extracellular space] ⇌ L-dopa [cytosol] + Dopamine [extracellular space] + H+ [extracellular space] + Sodium [cytosol]
   Genes: 1157421.3.391.peg

46. Deoxyribose transport via ABC system
   ATP [cytosol] + 2-deoxy-D-ribose [extracellular space] + H2O [cytosol] → ADP [cytosol] + 2-deoxy-D-ribose [cytosol] + H+ [cytosol] + phosphate [cytosol]
   Genes: unknown genes and SE9_RS05220 and unknown gene

47. d_Serine transport via proton symport
   H+ [extracellular space] + D-serine [extracellular space] ⇌ H+ [cytosol] + D-serine [cytosol]
   Genes: SE9_RS03980 or SE9_RS04730

48. D-Lactate Transport via Proton Symport
   H+ [extracellular space] + D-lactate [extracellular space] ⇌ H+ [cytosol] + D-lactate [cytosol]

49. ethanol reversible transport via proton symport
   Ethanol [extracellular space] + H+ [extracellular space] ⇌ Ethanol [cytosol] + H+ [cytosol]

50. iron (II) transport via ABC system
   ATP [cytosol] + Fe2+ [extracellular space] + H2O [cytosol] → ADP [cytosol] + Fe2+ [cytosol] + H+ [cytosol] + phosphate [cytosol]
   Genes: SE9_RS13550

51. iron (III) transport via ABC system, EC 3.6.3.30
   ATP [cytosol] + Fe3+ [extracellular space] + H2O [cytosol] → ADP [cytosol] + Fe3+ [cytosol] + H+ [cytosol] + phosphate [cytosol]

52. Ferrichrome transport via ABC module
   ATP [cytosol] + Ferrichrome [extracellular space] + H2O [cytosol] → ADP [cytosol] + Ferrichrome [cytosol] + H+ [cytosol] + phosphate [cytosol]
   Genes: SE9_RS03785 and SE9_RS03800 and SE9_RS03795

53. formate transport in via proton symport
   Formate [extracellular space] + H+ [extracellular space] ⇌ Formate [cytosol] + H+ [cytosol]
   Genes: SE9_RS03890

54. D-fructose transport via PEP:Pyr PTS
   D-Fructose [extracellular space] + Phosphoenolpyruvate [cytosol] → D-Fructose 1-phosphate [cytosol] + Pyruvate [cytosol]
   Genes: (SE9_RS07090 or SE9_RS15125) and unknown gene and (SE9_RS15125 or SE9_RS07090) and SE9_RS14345 and (SE9_RS07090 or SE9_RS15125 or SE9_RS15130)

55. Transport of D-Fructose via Uniport
   D-Fructose [extracellular space] ⇌ D-Fructose [cytosol]

56. Galactitol transport via PEP:Pyr PTS
   galactitol [extracellular space] + Phosphoenolpyruvate [cytosol] → Galactitol 1-phosphate [cytosol] + Pyruvate [cytosol]
   Genes: unknown genes and SE9_RS14345

57. D-galactose transport via ABC system, EC 3.6.3.17
   ATP [cytosol] + D-Galactose [extracellular space] + H2O [cytosol] → ADP [cytosol] + D-Galactose [cytosol] + H+ [cytosol] + phosphate [cytosol]

58. Galactose Transport (Uniport)
   D-Galactose [extracellular space] ⇌ D-Galactose [cytosol]

59. D-glucosamine transport via PEP:Pyr PTS
   D-Glucosamine [extracellular space] + Phosphoenolpyruvate [cytosol] → D-Glucosamine 6-phosphate [cytosol] + Pyruvate [cytosol]
   Genes: unknown gene and SE9_RS14345

60. gbbtn[c] ABC transport
   ATP [cytosol] + gamma-butyrobetaine [extracellular space] + H2O [cytosol] → ADP [cytosol] + gamma-butyrobetaine [cytosol] + H+ [cytosol] + phosphate [cytosol]
   Genes: SE9_RS13530 and SE9_RS13535 and SE9_RS13530

61. D-glucose transport via ABC system, EC 3.6.3.17
   ATP [cytosol] + D-glucose [extracellular space] + H2O [cytosol] → ADP [cytosol] + D-glucose [cytosol] + H+ [cytosol] + phosphate [cytosol]
   Genes: (SE9_RS06285 and SE9_RS06290 and SE9_RS06295) or SE9_RS12935

62. D-glucose transport via PEP:Pyr PTS
   D-glucose [extracellular space] + Phosphoenolpyruvate [cytosol] → D-Glucose 6-phosphate [cytosol] + Pyruvate [cytosol]
   Genes: unknown genes and SE9_RS14345) or (SE9_RS05065 and SE9_RS05065)

63. L-glutamine transport via ABC system, EC 3.6.3.21
   ATP [cytosol] + L-glutamine [extracellular space] + H2O [cytosol] → ADP [cytosol] + L-glutamine [cytosol] + H+ [cytosol] + phosphate [cytosol]
   Genes: SE9_RS08625 and SE9_RS06945 and unknown gene

64. 4-aminobutyrate/glutamate antiport
   4-Aminobutanoate [cytosol] + L-glutamate [extracellular space] ⇌ 4-Aminobutanoate [extracellular space] + L-glutamate [cytosol]
   Genes: SE9_RS07775 or SE9_RS04515

65. Glycyl-L-asparagine transport via ABC system
   ATP [cytosol] + Glycyl-L-asparagine [extracellular space] + H2O [cytosol] → ADP [cytosol] + Glycyl-L-asparagine [cytosol] + H+ [cytosol] + phosphate [cytosol]
   Genes: (SE9_RS03735 or SE9_RS12985) or (SE9_RS12995 or SE9_RS03745) or (SE9_RS03730 or SE9_RS12990) or (SE9_RS03750 or SE9_RS13010)

66. Glycyl-L-aspartate transport via ABC system
   ATP [cytosol] + Glycyl-L-aspartate [extracellular space] + H2O [cytosol] → ADP [cytosol] + Glycyl-L-aspartate [cytosol] + H+ [cytosol] + phosphate [cytosol]
   Genes: (SE9_RS12985 or SE9_RS03735) or (SE9_RS03745 or SE9_RS12995) or (SE9_RS03730 or SE9_RS12990) or (SE9_RS03750 or SE9_RS13010)

67. Glycine betaine transport via ABC system
   ATP [cytosol] + glycine betaine [extracellular space] + H2O [cytosol] → ADP [cytosol] + glycine betaine [cytosol] + H+ [cytosol] + phosphate [cytosol]
   Genes: (SE9_RS13530 and SE9_RS13530 and SE9_RS13535) or SE9_RS09210 or SE9_RS09215 or SE9_RS13535

68. Gly-Cys ABC transporter
   ATP [cytosol] + Gly-Cys [extracellular space] + H2O [cytosol] → ADP [cytosol] + Gly-Cys [cytosol] + H+ [cytosol] + phosphate [cytosol]
   Genes: (SE9_RS03735 or SE9_RS12985) or (SE9_RS03745 or SE9_RS12995) or (SE9_RS03730 or SE9_RS12990) or (SE9_RS13010 or SE9_RS03750)

69. Glycerol Transport via Channel
   Glycerol [cytosol] ⇌ Glycerol [extracellular space]
   Genes: SE9_RS03845 or SE9_RS04920

70. Glycyl-L-glutamine transport via ABC system
   ATP [cytosol] + Glycyl-L-glutamine [extracellular space] + H2O [cytosol] → ADP [cytosol] + Glycyl-L-glutamine [cytosol] + H+ [cytosol] + phosphate [cytosol]
   Genes: (SE9_RS03735 or SE9_RS12985) or (SE9_RS03745 or SE9_RS12995) or (SE9_RS12990 or SE9_RS03730) or (SE9_RS03750 or SE9_RS13010)

71. Glycyl-L-glutamate transport via ABC system
   ATP [cytosol] + Glycyl-L-glutamate [extracellular space] + H2O [cytosol] → ADP [cytosol] + Glycyl-L-glutamate [cytosol] + H+ [cytosol] + phosphate [cytosol]
   Genes: (SE9_RS03735 or SE9_RS12985) or (SE9_RS12995 or SE9_RS03745) or (SE9_RS12990 or SE9_RS03730) or (SE9_RS03750 or SE9_RS13010)

72. Transport of Glycylleucine by the Apical Pept1 Amino Acid Transporters
   Glycylleucine [extracellular space] + H+ [extracellular space] → Glycylleucine [cytosol] + H+ [cytosol]
   Genes: (SE9_RS03735 or SE9_RS12985) or (SE9_RS12995 or SE9_RS03745) or (SE9_RS12990 or SE9_RS03730) or (SE9_RS03750 or SE9_RS13010)

73. Glycyl-L-methionine transport via ABC system
   ATP [cytosol] + Glycyl-L-methionine [extracellular space] + H2O [cytosol] → ADP [cytosol] + Glycyl-L-methionine [cytosol] + H+ [cytosol] + phosphate [cytosol]
   Genes: (SE9_RS03735 or SE9_RS12985) or (SE9_RS12995 or SE9_RS03745) or (SE9_RS03730 or SE9_RS12990) or (SE9_RS03750 or SE9_RS13010)

74. Glycyl-L-phenylalanine transport via ABC system
   ATP [cytosol] + Glycylphenylalanine [extracellular space] + H2O [cytosol] → ADP [cytosol] + Glycylphenylalanine [cytosol] + H+ [cytosol] + phosphate [cytosol]
   Genes: (SE9_RS12985 or SE9_RS03735) or (SE9_RS12995 or SE9_RS03745) or (SE9_RS03730 or SE9_RS12990) or (SE9_RS13010 or SE9_RS03750)

75. Glycyl-L-proline transport via ABC system
   ATP [cytosol] + Glycylproline [extracellular space] + H2O [cytosol] → ADP [cytosol] + Glycylproline [cytosol] + H+ [cytosol] + phosphate [cytosol]
   Genes: (SE9_RS03735 or SE9_RS12985) or (SE9_RS12995 or SE9_RS03745) or (SE9_RS12990 or SE9_RS03730) or (SE9_RS03750 or SE9_RS13010)

76. Glycyl-L-tyrosine transport via ABC system
   ATP [cytosol] + Glycyl-L-tyrosine [extracellular space] + H2O [cytosol] → ADP [cytosol] + Glycyl-L-tyrosine [cytosol] + H+ [cytosol] + phosphate [cytosol]
   Genes: (SE9_RS03735 or SE9_RS12985) or (SE9_RS03745 or SE9_RS12995) or (SE9_RS12990 or SE9_RS03730) or (SE9_RS13010 or SE9_RS03750)

77. Glycine Reversible Transport via Proton Symport
   Glycine [extracellular space] + H+ [extracellular space] ⇌ Glycine [cytosol] + H+ [cytosol]
   Genes: 1157421.3.161_7.peg or 1157421.3.1654_7.peg or 1157421.3.323_7.peg

78. H2O Transport via Diffusion
   H2O [extracellular space] ⇌ H2O [cytosol]

79. Heme transport via ABC system, EC 3.6.3.41
   ATP [cytosol] + H2O [cytosol] + Protoheme [extracellular space] → ADP [cytosol] + H+ [cytosol] + Protoheme [cytosol] + phosphate [cytosol]

80. Mercury (Hg+2) ABC transporter
   ATP [cytosol] + H2O [cytosol] + Hg2+ [cytosol] → ADP [cytosol] + H+ [cytosol] + Hg2+ [extracellular space] + phosphate [cytosol]
   Genes: SE9_RS09905 or SE9_RS12215 or SE9_RS12165 or SE9_RS08795 or SE9_RS14205 or SE9_RS09875

81. Transport of L-Histidine by Y+ Transporter
   L-histidine [cytosol] ⇌ L-histidine [extracellular space]
   Genes: 1157421.3.1789_16.peg

82. Hydroxymethylpyrimidine transport via ABC
   4-Amino-5-hydroxymethyl-2-methylpyrimidine [extracellular space] + ATP [cytosol] + H2O [cytosol] → 4-Amino-5-hydroxymethyl-2-methylpyrimidine [cytosol] + ADP [cytosol] + H+ [cytosol] + phosphate [cytosol]
   Genes: 1157421.3.1014.peg

83. Hypoxanthine Transport
   Hypoxanthine [extracellular space] ⇌ Hypoxanthine [cytosol]
   Genes: SE9_RS14095 or SE9_RS04395 or SE9_RS04875

84. L-isoleucine reversible transport via proton symport
   H+ [extracellular space] + L-isoleucine [extracellular space] ⇌ H+ [cytosol] + L-isoleucine [cytosol]
   Genes: SE9_RS10150 or SE9_RS03970

85. Transport of L-Isoleucine  via Sodium Symport
   L-isoleucine [extracellular space] + Sodium [extracellular space] → L-isoleucine [cytosol] + Sodium [cytosol]
   Genes: 1157421.3.159_27.peg

86. Lactulose transport via proton symport
   H+ [extracellular space] + Lactulose [extracellular space] ⇌ H+ [cytosol] + Lactulose [cytosol]

87. lactose transport via ABC system (import)
   ATP [cytosol] + H2O [cytosol] + Lactose [extracellular space] → ADP [cytosol] + H+ [cytosol] + Lactose [cytosol] + phosphate [cytosol]

88. L-leucine reversible transport via proton symport
   H+ [extracellular space] + L-leucine [extracellular space] ⇌ H+ [cytosol] + L-leucine [cytosol]
   Genes: SE9_RS03970 or SE9_RS10150

89. Transport of L-Leucine via Sodium Symport
   L-leucine [extracellular space] + Sodium [extracellular space] → L-leucine [cytosol] + Sodium [cytosol]
   Genes: 1157421.3.159_27.peg

90. L-lysine reversible transport via proton symport
   H+ [extracellular space] + L-lysine [extracellular space] ⇌ H+ [cytosol] + L-lysine [cytosol]
   Genes: 1157421.3.162_28.peg or 1157421.3.163_23_24.peg or 1157421.3.163_23_24.peg

91. L-Lactate Reversible Transport via Proton Symport
   H+ [extracellular space] + L-lactate [extracellular space] ⇌ H+ [cytosol] + L-lactate [cytosol]

92. maltohexaose transport via ABC system
   ATP [cytosol] + H2O [cytosol] + Maltohexaose [extracellular space] → ADP [cytosol] + H+ [cytosol] + Maltohexaose [cytosol] + phosphate [cytosol]
   Genes: (SE9_RS15935 or SE9_RS15930 or SE9_RS07930) or (SE9_RS13340 or SE9_RS07935) or SE9_RS07925

93. Maltotriose transport via ABC system, EC 3.6.3
   ATP [cytosol] + H2O [cytosol] + maltotriose [extracellular space] → ADP [cytosol] + H+ [cytosol] + maltotriose [cytosol] + phosphate [cytosol]
   Genes: SE9_RS07925 and unknown gene and (SE9_RS13340 or SE9_RS07935) and (SE9_RS15935 or SE9_RS15930 or SE9_RS07930)

94. maltose transport via ABC system, EC 3.6.3.19
   ATP [cytosol] + H2O [cytosol] + Maltose [extracellular space] → ADP [cytosol] + H+ [cytosol] + Maltose [cytosol] + phosphate [cytosol]
   Genes: (SE9_RS06285 and SE9_RS06295 and SE9_RS06290) or SE9_RS12935 or ((SE9_RS13340 or SE9_RS07935) and (SE9_RS07930 or SE9_RS15935 or SE9_RS15930) and SE9_RS07925)

95. maltose transport via PEP:Pyr PTS
   Maltose [extracellular space] + Phosphoenolpyruvate [cytosol] → Maltose 6-phosphate [cytosol] + Pyruvate [cytosol]
   Genes: SE9_RS05065 and SE9_RS14345 and SE9_RS05065 and unknown gene

96. mannotriose transport via ABC transporter
   ATP [cytosol] + H2O [cytosol] + mannotriose (beta-1,4) [extracellular space] → ADP [cytosol] + H+ [cytosol] + mannotriose (beta-1,4) [cytosol] + phosphate [cytosol]

97. mannose transport via ABC transporter
   ATP [cytosol] + H2O [cytosol] + D-Mannose [extracellular space] → ADP [cytosol] + H+ [cytosol] + D-Mannose [cytosol] + phosphate [cytosol]

98. D-mannose transport via PEP:Pyr PTS
   D-Mannose [extracellular space] + Phosphoenolpyruvate [cytosol] → D-Mannose 6-phosphate [cytosol] + Pyruvate [cytosol]
   Genes: (SE9_RS14875 or SE9_RS12885) or (unknown gene and (SE9_RS12900 or SE9_RS14885) and (SE9_RS12890 or SE9_RS14880) and SE9_RS14345 and (SE9_RS14885 or SE9_RS12895 or SE9_RS14890))

99. L-methionyl-L-alanine transport via ABC system
   ATP [cytosol] + H2O [cytosol] + L-methionyl-L-alanine [extracellular space] → ADP [cytosol] + H+ [cytosol] + L-methionyl-L-alanine [cytosol] + phosphate [cytosol]
   Genes: (SE9_RS12985 or SE9_RS03735) or (SE9_RS12995 or SE9_RS03745) or (SE9_RS12990 or SE9_RS03730) or (SE9_RS03750 or SE9_RS13010)

100. D-methionine transport via ABC system
   ATP [cytosol] + H2O [cytosol] + D-Methionine [extracellular space] → ADP [cytosol] + H+ [cytosol] + D-Methionine [cytosol] + phosphate [cytosol]
   Genes: (SE9_RS11165 or SE9_RS11430) and (SE9_RS11160 or SE9_RS11425) and unknown gene

101. L-methionine S-oxide transport via ABC system
   ATP [cytosol] + H2O [cytosol] + L-Methionine Sulfoxide [extracellular space] → ADP [cytosol] + H+ [cytosol] + L-Methionine Sulfoxide [cytosol] + phosphate [cytosol]
   Genes: unknown gene and (SE9_RS11165 or SE9_RS11430) and (SE9_RS11160 or SE9_RS11425)

102. L-methionine R-oxide transport via ABC system
   ATP [cytosol] + H2O [cytosol] + L-methionine-R-sulfoxide [extracellular space] → ADP [cytosol] + H+ [cytosol] + L-methionine-R-sulfoxide [cytosol] + phosphate [cytosol]
   Genes: (SE9_RS11160 or SE9_RS11425) and (SE9_RS11165 or SE9_RS11430) and unknown gene

103. L-methionine transport via ABC system
   ATP [cytosol] + H2O [cytosol] + L-methionine [extracellular space] → ADP [cytosol] + H+ [cytosol] + L-methionine [cytosol] + phosphate [cytosol]
   Genes: 1157421.3.1659_25.peg or 1157421.3.1660_24.peg or 1157421.3.1661_23.peg or 1157421.3.1723_25.peg or 1157421.3.1724_24.peg or 1157421.3.1725_23.peg or 1157421.3.462_23.peg

104. Menaquinone Secretion/ Uptake (Menaquinone 8)
   Menaquinone 8 [cytosol] ⇌ Menaquinone 8 [extracellular space]

105. mannitol transport via PEP:Pyr PTS
   D-Mannitol [extracellular space] + Phosphoenolpyruvate [cytosol] → D-Mannitol 1-phosphate [cytosol] + Pyruvate [cytosol]
   Genes: (SE9_RS13210 or SE9_RS04810 or SE9_RS13190) and (SE9_RS13195 or SE9_RS13220) and SE9_RS14345 and (SE9_RS13195 or SE9_RS13220) and unknown gene

106. manganese transport via ABC system, EC 3.6.3.35
   ATP [cytosol] + H2O [cytosol] + Mn2+ [extracellular space] → ADP [cytosol] + H+ [cytosol] + Mn2+ [cytosol] + phosphate [cytosol]
   Genes: SE9_RS11725 and SE9_RS11730 and unknown gene and SE9_RS11735

107. manganese transport in via proton symport
   H+ [extracellular space] + Mn2+ [extracellular space] → H+ [cytosol] + Mn2+ [cytosol]
   Genes: SE9_RS10230

108. Menaquinone 7 secretion
   Menaquinone 7 [cytosol] → Menaquinone 7 [extracellular space]

109. Nicotinic acid transport in via ABC transporter
   ATP [cytosol] + H2O [cytosol] + Nicotinate [extracellular space] → ADP [cytosol] + H+ [cytosol] + Nicotinate [cytosol] + phosphate [cytosol]
   Genes: 1157421.3.2091.peg

110. Sodium Proton Antiporter (H:Na Is 1:1)
   H+ [extracellular space] + Sodium [cytosol] ⇌ H+ [cytosol] + Sodium [extracellular space]
   Genes: (SE9_RS07835 or SE9_RS09420) or (unknown gene and (SE9_RS07835 or SE9_RS09420))

111. Transport of Ammonium ion, EC 3.2.1.18
   Ammonium [extracellular space] ⇌ Ammonium [cytosol]

112. O2 transport in via diffusion
   O2 [extracellular space] → O2 [cytosol]

113. Lead (Pb+2) ABC transporter
   ATP [cytosol] + H2O [cytosol] + Lead [cytosol] → ADP [cytosol] + H+ [cytosol] + Lead [extracellular space] + phosphate [cytosol]
   Genes: SE9_RS09905 or SE9_RS14205 or SE9_RS08795 or SE9_RS09875 or SE9_RS12215 or SE9_RS12165

114. phosphate transport via ABC system, EC 3.6.3.27
   ATP [cytosol] + H2O [cytosol] + phosphate [extracellular space] → ADP [cytosol] + H+ [cytosol] + 2 phosphate [cytosol]
   Genes: (SE9_RS10345 or SE9_RS15580) and (SE9_RS10330 or SE9_RS10325) and SE9_RS10340 and SE9_RS10335

115. Pantothenate transport via ECF transporter
   ATP [cytosol] + H2O [cytosol] + (R)-Pantothenate [extracellular space] → ADP [cytosol] + H+ [cytosol] + phosphate [cytosol] + (R)-Pantothenate [cytosol]
   Genes: 1157421.3.1077.peg or 1157421.3.1612.peg

116. L-proline transport via ABC system
   ATP [cytosol] + H2O [cytosol] + L-proline [extracellular space] → ADP [cytosol] + H+ [cytosol] + phosphate [cytosol] + L-proline [cytosol]
   Genes: SE9_RS09210 or SE9_RS09215

117. Putrescine-ABC transport, EC 3.6.3.31
   ATP [cytosol] + H2O [cytosol] + Putrescine [extracellular space] → ADP [cytosol] + H+ [cytosol] + phosphate [cytosol] + Putrescine [cytosol]
   Genes: SE9_RS10910 and SE9_RS10905 and unknown gene and SE9_RS10900 and unknown genes and SE9_RS10915

118. Ubiquinone-8 uptake via ABC transporter
   ATP [cytosol] + H2O [cytosol] + Ubiquinone-8 [extracellular space] → ADP [cytosol] + H+ [cytosol] + phosphate [cytosol] + Ubiquinone-8 [cytosol]

119. riboflavin transport in via proton symport reversible
   H+ [extracellular space] + Riboflavin [extracellular space] ⇌ H+ [cytosol] + Riboflavin [cytosol]
   Genes: SE9_RS09525

120. Riboflavin Transport (ATP Dependent)
   ATP [cytosol] + H2O [cytosol] + Riboflavin [extracellular space] → ADP [cytosol] + H+ [cytosol] + phosphate [cytosol] + Riboflavin [cytosol]
   Genes: 1157421.3.1321.peg

121. salicin transport via PEP:Pyr PTS
   Phosphoenolpyruvate [cytosol] + Salicin [extracellular space] → Pyruvate [cytosol] + Salicin 6-phosphate [cytosol]
   Genes: unknown gene and SE9_RS10205 and SE9_RS10205 and SE9_RS10205 and SE9_RS14345

122. D sorbitol transport via PEPPyr PTS
   Phosphoenolpyruvate [cytosol] + D-glucitol [extracellular space] → Pyruvate [cytosol] + D-Sorbitol 6-phosphate [cytosol]
   Genes: unknown gene and (SE9_RS07575 or SE9_RS13270) and SE9_RS07565 and SE9_RS07570 and SE9_RS14345

123. L-serine reversible transport via proton symport
   H+ [extracellular space] + L-serine [extracellular space] ⇌ H+ [cytosol] + L-serine [cytosol]
   Genes: SE9_RS03980 or SE9_RS04730

124. Siroheme transport via ABC system
   ATP [cytosol] + H2O [cytosol] + Siroheme [extracellular space] → ADP [cytosol] + H+ [cytosol] + phosphate [cytosol] + Siroheme [cytosol]

125. sulfate transport in via proton symport
   H+ [extracellular space] + sulfate [extracellular space] ⇌ H+ [cytosol] + sulfate [cytosol]
   Genes: SE9_RS14920

126. spermidine transport via ABC system, EC 3.6.3.31
   ATP [cytosol] + H2O [cytosol] + Spermidine [extracellular space] → ADP [cytosol] + H+ [cytosol] + phosphate [cytosol] + Spermidine [cytosol]
   Genes: unknown genes and SE9_RS10915 and SE9_RS10905 and unknown gene and SE9_RS10900 and SE9_RS10910

127. succinate transport via proton symport
   H+ [extracellular space] + Succinate [extracellular space] ⇌ H+ [cytosol] + Succinate [cytosol]

128. sucrose transport via PEP:Pyr PTS, EC 2.7.1.69
   Phosphoenolpyruvate [cytosol] + Sucrose [extracellular space] → Pyruvate [cytosol] + Sucrose 6-phosphate [cytosol]
   Genes: unknown gene and (SE9_RS04585 or SE9_RS11100 or SE9_RS04405) and SE9_RS14345 and (SE9_RS04405 or SE9_RS11100 or SE9_RS04585)

129. thiamine transport via ABC system
   ATP [cytosol] + H2O [cytosol] + Thiamin [extracellular space] → ADP [cytosol] + H+ [cytosol] + phosphate [cytosol] + Thiamin [cytosol]
   Genes: 1157421.3.1252_25.peg or 1157421.3.1253_23.peg or 1157421.3.1254_24.peg

130. L-threonine reversible transport via proton symport
   H+ [extracellular space] + L-threonine [extracellular space] ⇌ H+ [cytosol] + L-threonine [cytosol]

131. trehalose transport via PEP:Pyr PTS, EC 2.7.1.69
   Phosphoenolpyruvate [cytosol] + Trehalose [extracellular space] → Pyruvate [cytosol] + alpha,alpha-Trehalose 6-phosphate [cytosol]
   Genes: SE9_RS03930 and unknown gene and SE9_RS03930 and SE9_RS14345

132. L-tryptophan reversible transport via proton symport
   H+ [extracellular space] + L-tryptophan [extracellular space] ⇌ H+ [cytosol] + L-tryptophan [cytosol]

133. Tyramine transport in via proton symport reversible
   H+ [extracellular space] + Tyramine [extracellular space] ⇌ H+ [cytosol] + Tyramine [cytosol]

134. L-tyrosine reversible transport via proton symport
   H+ [extracellular space] + L-tyrosine [extracellular space] ⇌ H+ [cytosol] + L-tyrosine [cytosol]
   Genes: 1157421.3.322.peg or 1157421.3.390.peg

135. uracil transport in via proton symport
   H+ [extracellular space] + uracil [extracellular space] → H+ [cytosol] + uracil [cytosol]
   Genes: SE9_RS08310

136. L-valine reversible transport via proton symport
   H+ [extracellular space] + L-valine [extracellular space] ⇌ H+ [cytosol] + L-valine [cytosol]
   Genes: SE9_RS03970 or SE9_RS10150

137. L-Valine Transport in via Sodium Symport
   Sodium [extracellular space] + L-valine [extracellular space] → Sodium [cytosol] + L-valine [cytosol]
   Genes: 1157421.3.159_27.peg

138. xanthine transport in via proton symport
   H+ [extracellular space] + Xanthine [extracellular space] → H+ [cytosol] + Xanthine [cytosol]
   Genes: 1157421.3.1221.peg

139. Major Facilitator(MFS) TCDB:2.A.1.14.6
   Chloride [extracellular space] ⇌ Chloride [cytosol]
   Genes: SE9_RS09975

140. 7-Aminoclonazepam transport, reversible, hypothetical reaction
   7-Aminoclonazepam [extracellular space] ⇌ 7-Aminoclonazepam [cytosol]

141. 7-Amino Nitrozepam transport, reversible, hypothetical reaction
   7-Amino Nitrozepam [extracellular space] ⇌ 7-Amino Nitrozepam [cytosol]

142. Chloramphenicol transport, reversible, hypothetical reaction
   Chloramphenicol [extracellular space] ⇌ Chloramphenicol [cytosol]

143. Clonazepam transport, reversible, hypothetical reaction
   Clonazepam [extracellular space] ⇌ Clonazepam [cytosol]

144. Transport of 1,4-Dihydroxy-2-naphthoate, hypothetical reaction
   1,4-Dihydroxy-2-naphthoate [extracellular space] ⇌ 1,4-Dihydroxy-2-naphthoate [cytosol]

145. Nitrosochloramphenicol transport, reversible, hypothetical reaction
   Nitrosochloramphenicol [extracellular space] ⇌ Nitrosochloramphenicol [cytosol]

146. Nitrazepam transport, reversible, hypothetical reaction
   Nitrazepam, Benzalin, Neozepam [extracellular space] ⇌ Nitrazepam, Benzalin, Neozepam [cytosol]

147. Copper transport via ABC system, EC 3.6.3.4
   ATP [cytosol] + Cu2+ [extracellular space] + H2O [cytosol] → ADP [cytosol] + Cu2+ [cytosol] + H+ [cytosol] + phosphate [cytosol]
   Genes: SE9_RS08795 or SE9_RS14205 or SE9_RS09875 or SE9_RS12215 or SE9_RS12055 or SE9_RS12165 or SE9_RS09905

148. Copper export via ATPase, EC 3.6.3, 3.6.3.4
   ATP [cytosol] + Cu2+ [cytosol] + H2O [cytosol] → ADP [cytosol] + Cu2+ [extracellular space] + H+ [cytosol] + phosphate [cytosol]
   Genes: SE9_RS09905 or SE9_RS12215 or SE9_RS12165 or SE9_RS12055 or SE9_RS08795 or SE9_RS14205 or SE9_RS09875

149. Folate Transport by ABCa11
   ATP [cytosol] + Folate [cytosol] + H2O [cytosol] → ADP [cytosol] + Folate [extracellular space] + H+ [cytosol] + phosphate [cytosol]
   Genes: 1157421.3.1288_25.peg or 1157421.3.2088_25.peg or 1157421.3.94_27.peg or 1157421.3.95_27.peg or 1157421.3.96_26.peg

150. Folate Transport via Proton Symport
   Folate [extracellular space] + H+ [extracellular space] ⇌ Folate [cytosol] + H+ [cytosol]

151. magnesium transport via ABC system, EC 3.6.3.2
   ATP [cytosol] + H2O [cytosol] + magnesium [extracellular space] → ADP [cytosol] + H+ [cytosol] + magnesium [cytosol] + phosphate [cytosol]

152. magnesium transport in/out via permease (no H+)
   magnesium [cytosol] ⇌ magnesium [extracellular space]
   Genes: SE9_RS14805

153. D-ribose transport out via ABC system
   ATP [cytosol] + H2O [cytosol] + D-ribose [cytosol] → ADP [cytosol] + H+ [cytosol] + phosphate [cytosol] + D-ribose [extracellular space]
   Genes: unknown gene and SE9_RS05220 and unknown genes

154. D-ribose transport via ABC system, EC 3.6.3.17
   ATP [cytosol] + H2O [cytosol] + D-ribose [extracellular space] → ADP [cytosol] + H+ [cytosol] + phosphate [cytosol] + D-ribose [cytosol]
   Genes: unknown gene and SE9_RS05220 and unknown genes

Genes: SE9_RS05655, SE9_RS09760, SE9_RS14345, 1157421.3.1003_58.peg, SE9_RS03735, SE9_RS12985, SE9_RS03745, SE9_RS12995, SE9_RS12990, SE9_RS03730, SE9_RS03750, SE9_RS13010, 1157421.3.161.peg, 1157421.3.323.peg, 1157421.3.1654.peg, SE9_RS10205, SE9_RS06285, SE9_RS06295, SE9_RS06290, SE9_RS12935, SE9_RS08950, SE9_RS08945, SE9_RS08940, SE9_RS13535, SE9_RS13530, 1157421.3.139_16.peg, SE9_RS09905, SE9_RS12165, SE9_RS12215, SE9_RS09875, SE9_RS08795, SE9_RS14205, SE9_RS14440, SE9_RS04650, SE9_RS09695, SE9_RS14675, SE9_RS06260, SE9_RS09745, SE9_RS13410, SE9_RS04670, SE9_RS06250, SE9_RS04665, SE9_RS14680, SE9_RS10390, SE9_RS04660, SE9_RS14685, SE9_RS06240, SE9_RS04175, SE9_RS04180, SE9_RS04170, SE9_RS04185, SE9_RS13160, SE9_RS14805, SE9_RS12055, SE9_RS04730, SE9_RS03980, 1157421.3.322.peg, 1157421.3.390.peg, 1157421.3.391.peg, SE9_RS05220, SE9_RS13550, SE9_RS03785, SE9_RS03800, SE9_RS03795, 1157421.3.1288_25.peg, 1157421.3.2088_25.peg, 1157421.3.94_27.peg, 1157421.3.95_27.peg, 1157421.3.96_26.peg, SE9_RS03890, SE9_RS07090, SE9_RS15125, SE9_RS15130, SE9_RS05065, SE9_RS08625, SE9_RS06945, SE9_RS07775, SE9_RS04515, SE9_RS09210, SE9_RS09215, SE9_RS03845, SE9_RS04920, 1157421.3.161_7.peg, 1157421.3.1654_7.peg, 1157421.3.323_7.peg, 1157421.3.1789_16.peg, 1157421.3.1014.peg, SE9_RS14095, SE9_RS04395, SE9_RS04875, SE9_RS10150, SE9_RS03970, 1157421.3.159_27.peg, SE9_RS10645, SE9_RS13170, SE9_RS14460, 1157421.3.162_28.peg, 1157421.3.163_23_24.peg, SE9_RS15935, SE9_RS15930, SE9_RS07930, SE9_RS13340, SE9_RS07935, SE9_RS07925, SE9_RS14875, SE9_RS12885, SE9_RS12900, SE9_RS14885, SE9_RS12890, SE9_RS14880, SE9_RS12895, SE9_RS14890, SE9_RS11165, SE9_RS11430, SE9_RS11160, SE9_RS11425, 1157421.3.1659_25.peg, 1157421.3.1660_24.peg, 1157421.3.1661_23.peg, 1157421.3.1723_25.peg, 1157421.3.1724_24.peg, 1157421.3.1725_23.peg, 1157421.3.462_23.peg, SE9_RS13210, SE9_RS04810, SE9_RS13190, SE9_RS13195, SE9_RS13220, SE9_RS11725, SE9_RS11730, SE9_RS11735, SE9_RS10230, 1157421.3.2091.peg, SE9_RS07835, SE9_RS09420, SE9_RS10345, SE9_RS15580, SE9_RS10330, SE9_RS10325, SE9_RS10340, SE9_RS10335, 1157421.3.1077.peg, 1157421.3.1612.peg, SE9_RS10910, SE9_RS10905, SE9_RS10900, SE9_RS10915, SE9_RS09525, 1157421.3.1321.peg, SE9_RS07575, SE9_RS13270, SE9_RS07565, SE9_RS07570, SE9_RS14920, SE9_RS04585, SE9_RS11100, SE9_RS04405, 1157421.3.1252_25.peg, 1157421.3.1253_23.peg, 1157421.3.1254_24.peg, SE9_RS03930, SE9_RS08310, 1157421.3.1221.peg, SE9_RS05860, SE9_RS05850, SE9_RS05855, 1157421.3.1319.peg, 1157421.3.1644.peg, 1157421.3.1741.peg, SE9_RS09975